AGORA2 Escherichia coli 97 0246: Beta-alanine metabolism
Organism: Escherichia coli 97 0246
8 reactions and 18 genes.

1. Aminobutyraldehyde Dehydrogenase (ABUTD), EC 1.2.1.-, 1.2.1.19, 1.2.1.3
   4-Aminobutanal + H2O + NAD+ → 4-Aminobutanoate + 2 H+ + NADH  (cytosol)
   Genes: (WP_000153502.1 or WP_000115949.1 or WP_001075711.1 or WP_001365401.1) or EC970246_RS20220 or (EC970246_RS04015 or WP_001289164.1 or WP_000799956.1) or EC970246_RS20100
   Rhea 19108; KEGG R02549; MetaNetX MNXR95191

2. 4-Aminobutyraldehyde:nad[c]+ oxidoreductase (ABUTR), EC 1.2.1.3
   4-Aminobutanal + H2O + NADP+ ⇌ 4-Aminobutanoate + 2 H+ + NADPH  (cytosol)
   Genes: WP_001365401.1 or WP_001075711.1 or WP_000115949.1 or WP_000153502.1
   MetaNetX MNXR14923

3. Aspartate 1-Decarboxylase (ASP1DC), EC 4.1.1.11, 4.1.1.15
   L-aspartate + H+ → beta-alanine + CO2  (cytosol)
   Genes: 869670.4.4277.peg
   Rhea 19500; KEGG R00489; MetaNetX MNXR96077

4. beta-Alanyl-N(pai)-methyl-L-histidine hydrolase (BAMHH)
   Anserine + H2O ⇌ 3-Methylhistidine + beta-alanine  (cytosol)
   Genes: WP_000444561.1

5. N-(D-1-carboxyethyl)-beta-alanine:NAD+ oxidoreductase(beta-alanine-forming) (CEBALAOR)
   beta-Alanopine + H2O + NAD+ ⇌ beta-alanine + H+ + NADH + Pyruvate  (cytosol)
   Genes: EC970246_RS06905 or WP_000624375.1

6. N-Acetyl-beta-alanine amidohydrolase (NABALAAH)
   H2O + N-Acetyl-beta-alanine ⇌ Acetate + beta-alanine  (cytosol)
   Genes: WP_000271168.1 or EC970246_RS00615 or WP_001364893.1

7. beta-Alanyl-CoA cmmonia-lyase (BACOAAL)
   beta-Alanyl-CoA ⇌ H+ + Ammonium + acryloyl-CoA(4-)  (cytosol)
   Genes: EC970246_RS19885 or WP_001230072.1

8. Beta-Aminopropion Aldehyde:NAD+ Oxidoreductase (BAMPPALDOX)
   beta-Aminopropion aldehyde + H2O + NAD+ → beta-alanine + 2 H+ + NADH  (cytosol)
   Genes: (WP_001365401.1 or WP_000153502.1 or WP_000115949.1 or WP_001075711.1) or EC970246_RS20100
   MetaNetX MNXR95891